Fatty acid biosynthesis in Azospirillum sp. 47_25
Subsystem of 1896971.0 (lanl/friendlyNets), a genome-scale metabolic model of Azospirillum sp. 47_25. It holds 31 reactions and 9 genes.
The model file names no subsystems; reactions are grouped by the subsystem or pathway that their identifiers have in BiGG, VMH, KEGG or MetaCyc, so a group may be only a fragment of its pathway.

- (R)-3-Hydroxyoctanoyl-[acyl-carrier protein] <-> (2E)-Octenoyl-[acp] + H2O in the cytosol. (3R)-3-Hydroxybutanoyl-[acyl-carrier-protein] hydro-lyase (EC 2.3.1.85, 2.3.1.86, 4.2.1.58), encoded by OLA78855.1.
- NADH + H+ + (2E)-Octenoyl-[acp] -> NAD + Octanoyl-ACP in the cytosol. Octanoyl-[acyl-carrier protein]:malonyl-CoA C-acyltransferase(decarboxylating, oxoacyl- and enoyl-reducing) (EC 1.3.1.9, 2.3.1.86), encoded by OLA81299.1.
- Octanoyl-ACP + Malonyl-acyl-carrierprotein- -> CO2 + 3-oxodecanoyl-acp + ACP in the cytosol. Octanoyl-[acyl-carrier protein]:malonyl-[acyl-carrier-protein] C-acyltransferase (decarboxylating) (EC 2.3.1.179, 2.3.1.180, 2.3.1.41), encoded by OLA80673.1.
- (R)-3-Hydroxydecanoyl-[acyl-carrier protein] + NADP <-> 3-oxodecanoyl-acp + NADPH + H+ in the cytosol. (3R)-3-Hydroxydecanoyl-[acyl-carrier-protein]:NADP+ oxidoreductase (EC 1.1.1.100, 2.3.1.85, 2.3.1.86), encoded by OLA81745.1.
- hexadecanoyl-acp + CoA + H+ <-> Palmitoyl-CoA + ACP in the cytosol. [Acyl-carrier-protein] acetyltransferase, encoded by OLA81744.1.
- H+ + Malonyl-CoA + ACP <-> CoA + Malonyl-acyl-carrierprotein- in the cytosol. Malonyl-CoA:[acyl-carrier-protein] S-malonyltransferase (EC 2.3.1.39, 2.3.1.85, 2.3.1.86), encoded by OLA81744.1 or OLA80674.1.
- Butyryl-ACP + Malonyl-acyl-carrierprotein- -> 3-Oxohexanoyl-[acp] + CO2 + ACP in the cytosol. butyryl-[acyl-carrier protein]:malonyl-[acyl-carrier-protein] C-acyltransferase (decarboxylating) (EC 2.3.1.179, 2.3.1.180, 2.3.1.41), encoded by OLA80673.1.
- D-3-Hydroxyhexanoyl-[acp] + NADP <-> NADPH + 3-Oxohexanoyl-[acp] in the cytosol. (3R)-3-Hydroxyhexanoyl-[acyl-carrier-protein]:NADP+ oxidoreductase (EC 1.1.1.100, 2.3.1.85, 2.3.1.86), encoded by OLA81745.1.
- Acetyl-CoA + ACP <-> CoA + Acetyl-ACP in the cytosol. acetyl-CoA:[acyl-carrier-protein] S-acetyltransferase (EC 2.3.1.179, 2.3.1.180, 2.3.1.38), encoded by OLA80674.1.
- Acetyl-ACP + Malonyl-acyl-carrierprotein- -> CO2 + Acetoacetyl-ACP + ACP in the cytosol. Acyl-[acyl-carrier-protein]:malonyl-[acyl-carrier-protein] C-acyltransferase (decarboxylating) (EC 2.3.1.179, 2.3.1.180, 2.3.1.41), encoded by OLA80673.1.
- NADP + (R)-3-Hydroxybutanoyl-[acyl-carrier protein] <-> NADPH + Acetoacetyl-ACP in the cytosol. (3R)-3-Hydroxybutanoyl-[acyl-carrier protein]:NADP+ oxidoreductase (EC 1.1.1.100, 2.3.1.85, 2.3.1.86), encoded by OLA81745.1.
- Hexanoyl-ACP + H+ + Malonyl-acyl-carrierprotein- -> 3-oxooctanoyl-acp + CO2 + ACP in the cytosol. hexanoyl-[acyl-carrier protein]:malonyl-[acyl-carrier-protein] C-acyltransferase (decarboxylating) (EC 2.3.1.179, 2.3.1.180, 2.3.1.41), encoded by OLA80673.1.
- NADP + (R)-3-Hydroxyoctanoyl-[acyl-carrier protein] <-> NADPH + H+ + 3-oxooctanoyl-acp in the cytosol. (3R)-3-Hydroxyoctanoyl-[acyl-carrier-protein]:NADP+ oxidoreductase (EC 1.1.1.100, 2.3.1.85, 2.3.1.86), encoded by OLA81745.1.
- Acetyl-CoA + Malonyl-acyl-carrierprotein- -> Acetoacetyl-ACP + CoA + CO2 in the cytosol. FabH (EC 2.3.1.180), encoded by OLA80541.1.
- Decanoyl-ACP + Malonyl-acyl-carrierprotein- -> 3-oxododecanoyl-acp + CO2 + ACP in the cytosol. Decanoyl-[acyl-carrier protein]:malonyl-[acyl-carrier-protein] C-acyltransferase (decarboxylating) (EC 2.3.1.179, 2.3.1.180, 2.3.1.41), encoded by OLA80673.1.
- D-3-Hydroxydodecanoyl-[acp] + NADP <-> NADPH + 3-oxododecanoyl-acp in the cytosol. (3R)-3-Hydroxydodecanoyl-[acyl-carrier-protein]:NADP+ oxidoreductase (EC 1.1.1.100, 2.3.1.85, 2.3.1.86), encoded by OLA81745.1.
- Dodecanoyl-ACP + Malonyl-acyl-carrierprotein- -> 3-oxotetradecanoyl-acp + CO2 + ACP in the cytosol. dodecanoyl-[acyl-carrier-protein]:malonyl-[acyl-carrier-protein] C-acyltransferase (decarboxylating) (EC 2.3.1.179, 2.3.1.180, 2.3.1.41), encoded by OLA80673.1.
- NADP + HMA <-> NADPH + 3-oxotetradecanoyl-acp in the cytosol. (3R)-3-Hydroxytetradecanoyl-[acyl-carrier-protein]:NADP+ oxidoreductase (EC 1.1.1.100, 2.3.1.85, 2.3.1.86), encoded by OLA81745.1.
- Myristoyl-ACP + Malonyl-acyl-carrierprotein- -> CO2 + 3-oxohexadecanoyl-acp + ACP in the cytosol. Tetradecanoyl-[acyl-carrier protein]:malonyl-[acyl-carrier-protein] C-acyltransferase (decarboxylating) (EC 2.3.1.179, 2.3.1.180, 2.3.1.41), encoded by OLA80673.1.
- R-3-hydroxypalmitoyl-acyl-carrierprotein- + NADP <-> 3-oxohexadecanoyl-acp + NADPH in the cytosol. (3R)-3-Hydroxypalmitoyl-[acyl-carrier-protein]:NADP+ oxidoreductase (EC 1.1.1.100, 2.3.1.85, 2.3.1.86), encoded by OLA81745.1.
- (R)-3-Hydroxybutanoyl-[acyl-carrier protein] <-> But-2-enoyl-[acyl-carrier protein] + H2O in the cytosol. (3R)-3-Hydroxybutanoyl-[acyl-carrier-protein] hydro-lyase (EC 4.2.1.58), encoded by OLA78855.1.
- NADH + 2 H+ + But-2-enoyl-[acyl-carrier protein] -> NAD + Butyryl-ACP in the cytosol. Butyryl-[acyl-carrier protein]:malonyl-CoA C-acyltransferase(decarboxylating, oxoacyl- and enoyl-reducing) (EC 1.3.1.9, 2.3.1.86), encoded by OLA81299.1.
- (2E)-Decenoyl-[acp] + NADH + 2 H+ -> NAD + Decanoyl-ACP in the cytosol. Decanoyl-[acyl-carrier protein]:malonyl-CoA C-acyltransferase(decarboxylating, oxoacyl- and enoyl-reducing) (EC 1.3.1.9, 2.3.1.86), encoded by OLA81299.1.
- D-3-Hydroxyhexanoyl-[acp] <-> (2E)-Hexenoyl-[acp] + H2O in the cytosol. (3R)-3-Hydroxybutanoyl-[acyl-carrier-protein] hydro-lyase (EC 2.3.1.85, 2.3.1.86, 4.2.1.58), encoded by OLA78855.1.
- NADH + H+ + (2E)-Hexenoyl-[acp] -> NAD + Hexanoyl-ACP in the cytosol. Hexanoyl-[acyl-carrier protein]:malonyl-CoA C-acyltransferase(decarboxylating, oxoacyl- and enoyl-reducing) (EC 1.3.1.9, 2.3.1.86), encoded by OLA81299.1.
- D-3-Hydroxydodecanoyl-[acp] <-> H2O + (2E)-Dodecenoyl-[acp] in the cytosol. (3R)-3-Hydroxybutanoyl-[acyl-carrier-protein] hydro-lyase (EC 2.3.1.85, 2.3.1.86, 4.2.1.58), encoded by OLA78855.1.
- (2E)-Dodecenoyl-[acp] + NADH + 2 H+ -> Dodecanoyl-ACP + NAD in the cytosol. Dodecanoyl-[acyl-carrier protein]:malonyl-CoA C-acyltransferase(decarboxylating, oxoacyl- and enoyl-reducing) (EC 1.3.1.9, 2.3.1.86), encoded by OLA81299.1.
- ATP + Acetyl-CoA + H2CO3 -> ADP + Phosphate + H+ + Malonyl-CoA in the cytosol. Acetyl-CoA:carbon-dioxide ligase (ADP-forming) (EC 6.4.1.2), encoded by OLA79148.1 or OLA79144.1.
- (2E)-Tetradecenoyl-[acp] + NADH + 2 H+ -> NAD + Myristoyl-ACP in the cytosol. Tetradecanoyl-[acyl-carrier protein]:malonyl-CoA C-acyltransferase(decarboxylating, oxoacyl- and enoyl-reducing) (EC 1.3.1.9, 2.3.1.86), encoded by OLA81299.1.
- R-3-hydroxypalmitoyl-acyl-carrierprotein- <-> H2O + (2E)-Hexadecenoyl-[acp] in the cytosol. (3R)-3-Hydroxypalmitoyl-[acyl-carrier-protein] hydro-lyase (EC 2.3.1.85, 2.3.1.86, 4.2.1.61), encoded by OLA78855.1.
- (2E)-Hexadecenoyl-[acp] + NADH + H+ -> NAD + hexadecanoyl-acp in the cytosol. Hexadecanoyl-[acyl-carrier protein]:malonyl-CoA C-acyltransferase(decarboxylating, oxoacyl- and enoyl-reducing) (EC 1.3.1.9, 2.3.1.86), encoded by OLA81299.1.